Glycolysis / Gluconeogenesis in Escherichia coli IAI39
Subsystem of KBase model GCF_000026345.1, a genome-scale metabolic model of Escherichia coli IAI39. It holds 22 reactions and 33 genes.
The model file names no subsystems; reactions are grouped by the subsystem or pathway that their identifiers have in BiGG, VMH, KEGG or MetaCyc, so a group may be only a fragment of its pathway.

reaction | equation | compartment | EC | gene rule | PMID
rxn00247_c0: ATP:oxaloacetate carboxy-lyase (transphosphorylating;phosphoenolpyruvate-forming) | ATP + Oxaloacetate -> ADP + CO2 + Phosphoenolpyruvate | cytosol | 4.1.1.49 | ECIAI39_3881 | -
rxn00148_c0: ATP:pyruvate 2-O-phosphotransferase | ATP + Pyruvate <-> ADP + Phosphoenolpyruvate + H+ | cytosol | 2.7.1.40 | ECIAI39_1195 and ECIAI39_1382 | -
rxn00459_c0: 2-phospho-D-glycerate hydro-lyase (phosphoenolpyruvate-forming) | 2-Phospho-D-glycerate <-> H2O + Phosphoenolpyruvate | cytosol | 4.2.1.11 | ECIAI39_3198 | -
rxn03482_c0: Salicin 6-phosphate glucohydrolase | H2O + Salicin-6P -> beta-D-Glucose 6-phosphate + Saligenin | cytosol | 3.2.1.86 | ECIAI39_2902 or (ECIAI39_3317 and ECIAI39_1829) | -
rxn02380_c0: beta-D-Glucose 6-phosphate ketol-isomerase | beta-D-Glucose 6-phosphate <-> D-fructose-6-phosphate | cytosol | 5.3.1.9 | ECIAI39_4447 | -
rxn01169_c0: ATP:beta-D-glucose 6-phosphotransferase | ATP + beta-D-Glucose <-> ADP + H+ + beta-D-Glucose 6-phosphate | cytosol | 2.7.1.1, 2.7.1.2 | ECIAI39_2533 | -
rxn01977_c0: alpha-D-Glucose 6-phosphate ketol-isomerase | D-glucose-6-phosphate <-> beta-D-Glucose 6-phosphate | cytosol | 5.1.3.15, 5.3.1.9 | ECIAI39_4447 | -
rxn00781_c0: D-Glyceraldehyde-3-phosphate:NAD+ oxidoreductase(phosphorylating) | NAD + Phosphate + Glyceraldehyde3-phosphate <-> NADH + H+ + 1,3-Bisphospho-D-glycerate | cytosol | 1.2.1.12, 1.2.1.59 | ECIAI39_1274 | -
rxn01100_c0: ATP:3-phospho-D-glycerate 1-phosphotransferase | ATP + 3-Phosphoglycerate <-> ADP + 1,3-Bisphospho-D-glycerate | cytosol | 2.7.2.3 | ECIAI39_3340 | -
rxn01103_c0: 3-Phospho-D-glyceroyl phosphate phosphohydrolase | H2O + 1,3-Bisphospho-D-glycerate -> Phosphate + H+ + 3-Phosphoglycerate | cytosol | 3.6.1.7 | ECIAI39_2177 | -
rxn01106_c0: 2-Phospho-D-glycerate 2,3-phosphomutase | 2-Phospho-D-glycerate <-> 3-Phosphoglycerate | cytosol | 5.4.2.1, 5.4.2.11, 5.4.2.12 | (ECIAI39_0723 and ECIAI39_4928) or ECIAI39_4133 | -
rxn00499_c0: (S)-Lactate:NAD+ oxidoreductase | NAD + L-Lactate <-> NADH + Pyruvate + H+ | cytosol | 1.1.1.27 | ECIAI39_4126 | -
rxn00011_c0: pyruvate:thiamin diphosphate acetaldehydetransferase (decarboxylating) | Pyruvate + TPP + H+ -> CO2 + 2-Hydroxyethyl-ThPP | cytosol | 1.2.4.1, 2.2.1.6, 4.1.1.1 | (ECIAI39_3017 and ECIAI39_4272 and ECIAI39_4273 and ECIAI39_3018 and ECIAI39_0082 and ECIAI39_0081) or ECIAI39_0114 | -
rxn02342_c0: 2-(alpha-Hydroxyethyl)thiamine diphosphate:lipoamide | Lipoamide + 2-Hydroxyethyl-ThPP <-> TPP + S-Acetyldihydrolipoamide | cytosol | 1.2.4.1 | ECIAI39_0114 | -
rxn01871_c0: acetyl-CoA:enzyme N6-(dihydrolipoyl)lysine S-acetyltransferase | Acetyl-CoA + Dihydrolipoamide <-> CoA + S-Acetyldihydrolipoamide | cytosol | 2.3.1.12 | ECIAI39_0115 | -
rxn00747_c0: D-glyceraldehyde-3-phosphate aldose-ketose-isomerase | Glyceraldehyde3-phosphate <-> Glycerone-phosphate | cytosol | 5.3.1.1 | ECIAI39_3077 | -
rxn08615_c0: glycogen synthase (ADPGlc) | ADPglucose + glycogen(n-1) <-> ADP + Glycogen | cytosol | 2.4.1.21 | ECIAI39_3910 | -
rxn03481_c0: Arbutin 6-phosphate glucohydrolase | H2O + Arbutin-6P -> Quinol + beta-D-Glucose 6-phosphate | cytosol | 3.2.1.86 | ECIAI39_2902 or (ECIAI39_3317 and ECIAI39_1829) | -
rxn00543_c0: Ethanol:NAD+ oxidoreductase | NAD + Ethanol <-> NADH + H+ + Acetaldehyde | cytosol | 1.1.1.1, 1.1.1.71 | ECIAI39_4107 and ECIAI39_1742 and ECIAI39_4742 and ECIAI39_1575 | -
rxn00175_c0: Acetate:CoA ligase (AMP-forming) | ATP + CoA + Acetate <-> PPi + AMP + Acetyl-CoA + H+ | cytosol | 6.2.1.1 | ECIAI39_4491 | -
rxn00704_c0: alpha-D-Glucose 1-phosphate 1,6-phosphomutase | Glucose-1-phosphate <-> D-glucose-6-phosphate | cytosol | 5.4.2.2, 5.4.2.5 | ECIAI39_0646 | -
rxn01171_c0: D-glucose 1-epimerase | D-Glucose <-> beta-D-Glucose | cytosol | 5.1.3.3 | ECIAI39_0724 | -

Genes: ECIAI39_3881, ECIAI39_0114, ECIAI39_1195, ECIAI39_1382, ECIAI39_2902, ECIAI39_3317, ECIAI39_1829, ECIAI39_1274, ECIAI39_4447, ECIAI39_4126, ECIAI39_3077, ECIAI39_3910, ECIAI39_0115, ECIAI39_2533, ECIAI39_3340, ECIAI39_0723, ECIAI39_4928, ECIAI39_4133, ECIAI39_2177, ECIAI39_4107, ECIAI39_1742, ECIAI39_4742, ECIAI39_1575, ECIAI39_3017, ECIAI39_4272, ECIAI39_4273, ECIAI39_3018, ECIAI39_0082, ECIAI39_0081, ECIAI39_3198, ECIAI39_4491, ECIAI39_0646, ECIAI39_0724